model_modified (SysBioChalmers/EnzymeConstrained_humanModels): Heparan sulfate degradation
Organism: Homo sapiens
29 reactions and 11 genes.

1. HMR_7225, EC 3.2.1.166
   H2O + heparan sulfate proteoglycan => [protein]-L-serine + heparan sulfate, free chain  (lysosome)
   Genes: HPSE

2. HMR_7226, EC 3.1.6.14
   H2O + heparan sulfate, free chain => H+ + heparan sulfate, degradation product 1 + sulfate  (lysosome)
   Genes: GNS

3. HMR_7227, EC 3.10.1.1
   H2O + heparan sulfate, degradation product 1 => H+ + heparan sulfate, degradation product 2 + sulfate  (lysosome)
   Genes: SGSH

4. HMR_7228, EC 2.3.1.78
   acetyl-CoA [cytosol] + heparan sulfate, degradation product 2 [lysosome] => CoA [cytosol] + heparan sulfate, degradation product 3 [lysosome]
   Genes: HGSNAT

5. HMR_7229, EC 3.2.1.50
   H2O + heparan sulfate, degradation product 3 => heparan sulfate, degradation product 4 + N-acetylglucosamine  (lysosome)
   Genes: NAGLU

6. HMR_7230, EC 3.2.1.76
   H2O + heparan sulfate, degradation product 4 => heparan sulfate, degradation product 5 + L-iduronic acid  (lysosome)
   Genes: IDUA

7. HMR_7231, EC 3.1.6.14
   H2O + heparan sulfate, degradation product 5 => H+ + heparan sulfate, degradation product 6 + sulfate  (lysosome)
   Genes: GNS

8. HMR_7232, EC 3.10.1.1
   H2O + heparan sulfate, degradation product 6 => H+ + heparan sulfate, degradation product 7 + sulfate  (lysosome)
   Genes: SGSH

9. HMR_7233, EC 2.3.1.78
   acetyl-CoA [cytosol] + heparan sulfate, degradation product 7 [lysosome] => CoA [cytosol] + heparan sulfate, degradation product 8 [lysosome]
   Genes: HGSNAT

10. HMR_7234, EC 3.2.1.50
   H2O + heparan sulfate, degradation product 8 => heparan sulfate, degradation product 9 + N-acetylglucosamine  (lysosome)
   Genes: NAGLU

11. HMR_7235, EC 3.2.1.31
   H2O + heparan sulfate, degradation product 9 => glucuronate + heparan sulfate, degradation product 10  (lysosome)
   Genes: GUSB

12. HMR_7236
   H2O + heparan sulfate, degradation product 10 => H+ + heparan sulfate, degradation product 11 + sulfate  (lysosome)

13. HMR_7237, EC 3.1.6.14
   H2O + heparan sulfate, degradation product 11 => H+ + heparan sulfate, degradation product 12 + sulfate  (lysosome)
   Genes: GNS

14. HMR_7238, EC 3.10.1.1
   H2O + heparan sulfate, degradation product 12 => H+ + heparan sulfate, degradation product 13 + sulfate  (lysosome)
   Genes: SGSH

15. HMR_7239, EC 2.3.1.78
   acetyl-CoA [cytosol] + heparan sulfate, degradation product 13 [lysosome] => CoA [cytosol] + heparan sulfate, degradation product 14 [lysosome]
   Genes: HGSNAT

16. HMR_7240, EC 3.2.1.50
   H2O + heparan sulfate, degradation product 14 => heparan sulfate, degradation product 15 + N-acetylglucosamine  (lysosome)
   Genes: NAGLU

17. HMR_7241, EC 3.1.6.13
   H2O + heparan sulfate, degradation product 15 => H+ + heparan sulfate, degradation product 16 + sulfate  (lysosome)
   Genes: IDS

18. HMR_7242, EC 3.2.1.76
   H2O + heparan sulfate, degradation product 16 => heparan sulfate, degradation product 17 + L-iduronic acid  (lysosome)
   Genes: IDUA

19. HMR_7243
   H2O + heparan sulfate, degradation product 17 => H+ + heparan sulfate, degradation product 18 + sulfate  (lysosome)

20. HMR_7244, EC 3.10.1.1
   H2O + heparan sulfate, degradation product 18 => H+ + heparan sulfate, degradation product 19 + sulfate  (lysosome)
   Genes: SGSH

21. HMR_7245, EC 2.3.1.78
   acetyl-CoA [cytosol] + heparan sulfate, degradation product 19 [lysosome] => CoA [cytosol] + heparan sulfate, degradation product 20 [lysosome]
   Genes: HGSNAT

22. HMR_7246, EC 3.2.1.50
   H2O + heparan sulfate, degradation product 20 => heparan sulfate, degradation product 21 + N-acetylglucosamine  (lysosome)
   Genes: NAGLU

23. HMR_7247, EC 3.1.6.13
   H2O + heparan sulfate, degradation product 21 => H+ + heparan sulfate, degradation product 22 + sulfate  (lysosome)
   Genes: IDS

24. HMR_7248, EC 3.2.1.76
   H2O + heparan sulfate, degradation product 22 => heparan sulfate, degradation product 23 + L-iduronic acid  (lysosome)
   Genes: IDUA

25. HMR_7249
   H2O + heparan sulfate, degradation product 23 => H+ + heparan sulfate, degradation product 24 + sulfate  (lysosome)

26. HMR_7250, EC 3.2.1.50
   H2O + heparan sulfate, degradation product 24 => heparan sulfate, degradation product 25 + N-acetylglucosamine  (lysosome)
   Genes: NAGLU

27. HMR_7571, EC 3.2.1.31
   H2O + hyaluronate => glucuronate + hyaluronan degradation product 1  (lysosome)
   Genes: GUSB

28. HMR_7572, EC 3.2.1.52
   H2O + hyaluronan degradation product 1 => hyaluronan biosynthesis, precursor 1 + N-acetylglucosamine  (lysosome)
   Genes: HEXB or HEXD or HEXA

29. HMR_7573
   2 H2O + hyaluronan biosynthesis, precursor 1 => glucuronate + N-acetylglucosamine  (lysosome)
   Genes: GUSB